Porphyrin and chlorophyll metabolism in an organism or community that the file does not name
Subsystem of iCyn731 (Fxe/biomodels), a genome-scale metabolic model of an organism or community that the file does not name. It holds 49 reactions and 43 genes.
The model file names no subsystems; reactions are grouped by the subsystem or pathway that their identifiers have in BiGG, VMH, KEGG or MetaCyc, so a group may be only a fragment of its pathway.

1. 5-Aminolevulinate hydro-lyase(adding 5-aminolevulinate and (rxn00029), EC 4.2.1.24
   2 5-Aminolevulinate => 2 H2O + H+ + Porphobilinogen  (cytosol)
   Genes: Cyan7425_1073

2. Porphobilinogen ammonia-lyase (polymerizing) (rxn00060), EC 2.5.1.61
   H2O + 4 Porphobilinogen => 4 NH3 + Hydroxymethylbilane  (cytosol)
   Genes: Cyan7425_4968

3. Hydroxymethylbilane hydro-lyase(cyclizing) (rxn02264), EC 4.2.1.75
   Hydroxymethylbilane => H2O + UroporphyrinogenIII  (cytosol)
   Genes: Cyan7425_4844

4. S-Adenosyl-L-methionine:uroporphyrin-III C-methyltransferase (rxn02287), EC 2.1.1.107
   2 S-Adenosyl-L-methionine + UroporphyrinogenIII => 2 H+ + 2 S-Adenosyl-homocysteine + Precorrin 2  (cytosol)
   Genes: Cyan7425_3559 or Cyan7425_4844

5. precorrin-3B C17-methyltransferase (rxn04047), EC 2.1.1.131
   S-Adenosyl-L-methionine + Precorrin 3A <=> H+ + S-Adenosyl-homocysteine + Cobalt-precorrin 4  (cytosol)
   Genes: Cyan7425_1675

6. cobalt-precorrin-4 methyltransferase (rxn04048), EC 2.1.1.133
   S-Adenosyl-L-methionine + Cobalt-precorrin 4 <=> S-Adenosyl-homocysteine + Cobalt-precorrin 5  (cytosol)
   Genes: Cyan7425_1887

7. S-Adenosyl-L-methionine:uroporphyrin-III C-methyltransferase (rxn02774), EC 2.1.1.107
   NAD + Precorrin 2 <=> NADH + H+ + Sirohydrochlorin  (cytosol)
   Genes: Cyan7425_3559 or Cyan7425_4844

8. sirohydrochlorin cobalt-lyase (rxn04045), EC 4.99.1.3
   2 H+ + Sirohydrochlorin + Co2+ <=> Precorrin 2  (cytosol)
   Genes: Cyan7425_1197

9. S-adenosyl-L-methionine:cobalt-factor-II C20-methyltransferase (rxn02775), EC 2.1.1.130
   S-Adenosyl-L-methionine + Precorrin 2 => H+ + S-Adenosyl-homocysteine + Precorrin 3A  (cytosol)
   Genes: Cyan7425_1032

10. Uroporphyrinogen-III carboxy-lyase (rxn02288), EC 4.1.1.37
   4 H+ + UroporphyrinogenIII => 4 CO2 + CoproporphyrinogenIII  (cytosol)
   Genes: Cyan7425_4408

11. Coproporphyrinogen:oxygen oxidoreductase(decarboxylating) (rxn02303), EC 1.3.3.3
   O2 + 2 H+ + CoproporphyrinogenIII => 2 H2O + 2 CO2 + ProtoporphyrinogenIX  (cytosol)
   Genes: Cyan7425_1891

12. Protoporphyrin ferro-lyase (rxn00224), EC 4.99.1.1
   Protoporphyrin + Fe2+ => 2 H+ + Heme  (cytosol)
   Genes: Cyan7425_4517 or Cyan7425_4619

13. protoheme IX farnesyltransferase (rxn05120), EC 2.5.1.-
   H2O + Heme + Farnesyldiphosphate <=> PPi + hemeO  (cytosol)
   Genes: Cyan7425_1209

14. rxn06456
   Hemoglobin <=> Heme + Globin  (cytosol)

15. (S)-4-Amino-5-oxopentanoate 4,5-aminomutase (rxn01629), EC 5.4.3.8
   5-Aminolevulinate <=> L-Glutamate1-semialdehyde  (cytosol)
   Genes: Cyan7425_4345

16. Mg-protoporphyrin IX magnesium-lyase (rxn02733), EC 6.6.1.1
   H2O + ATP + Protoporphyrin + Mg => 2 H+ + ADP + Phosphate + Mg-protoporphyrin IX  (cytosol)
   Genes: Cyan7425_0970

17. S-adenosyl-L-methionine:magnesium-protoporphyrin-IX (rxn02959), EC 2.1.1.11
   S-Adenosyl-L-methionine + Mg-protoporphyrin IX => S-Adenosyl-homocysteine + Mg-Protoporphyrin IX 13-monomethyl ester  (cytosol)
   Genes: Cyan7425_1601

18. magnesium-protoporphyrin-IX 13-monomethyl ester,NADPH:oxygen (rxn04152), EC 1.14.13.81
   O2 + H+ + NADPH + Mg-Protoporphyrin IX 13-monomethyl ester => H2O + NADP + 13(1)-Hydroxy-Mg-protoporphyrin IX 13-monomethyl ester  (cytosol)
   Genes: (Cyan7425_4340) or (Cyan7425_4781)

19. magnesium-protoporphyrin-IX 13-monomethyl ester,NADPH:oxygen (rxn04153), EC 1.14.13.81
   O2 + H+ + NADPH + 13(1)-Hydroxy-Mg-protoporphyrin IX 13-monomethyl ester => 2 H2O + NADP + 13(1)-Oxo-Mg-protoporphyrin IX 13-monomethyl ester  (cytosol)
   Genes: (Cyan7425_4340) or (Cyan7425_4781)

20. magnesium-protoporphyrin-IX 13-monomethyl ester,NADPH:oxygen (rxn04154), EC 1.14.13.81
   O2 + H+ + NADPH + 13(1)-Oxo-Mg-protoporphyrin IX 13-monomethyl ester => 2 H2O + NADP + Divinylprotochlorophyllide  (cytosol)
   Genes: (Cyan7425_4340) or (Cyan7425_4781)

21. chlorophyllide-a:NADP+ oxidoreductase (rxn04705), EC 1.3.1.75
   H+ + NADPH + Divinylprotochlorophyllide => NADP + Protochlorophyllide  (cytosol)

22. protochlorophyllide reductase (rxn02716), EC 1.3.1.33
   H+ + NADPH + Protochlorophyllide => NADP + Chlorophyllide  (cytosol)
   Genes: Cyan7425_1998

23. chlorophyllide-a:phytyl-diphosphate phytyltransferase (rxn04161), EC 2.5.1.62
   H+ + Chlorophyllide + Phytyl diphosphate <=> PPi + Chlorophyll a  (cytosol)
   Genes: Cyan7425_3844

24. protochlorophyllide reductase (rxn04160), EC 1.18.-.-
   3 H2O + 2 ATP + Protochlorophyllide <=> 0.5 O2 + H+ + 2 ADP + 2 Phosphate + Chlorophyllide  (cytosol)
   Genes: Cyan7425_3666 and Cyan7425_3941 and Cyan7425_3939

25. precorrin-6Y:NADP+ oxidoreductase (rxn03492), EC 1.3.1.54
   H+ + NADPH + Precorrin 6A => NADP + Precorrin 6B  (cytosol)
   Genes: Cyan7425_5134

26. S-Adenosyl-L-methionine:1-precorrin-6Y C5,15-methyltransferase (rxn03491), EC 2.1.1.132
   2 S-Adenosyl-L-methionine + Precorrin 6B => 2 H+ + CO2 + 2 S-Adenosyl-homocysteine + Precorrin 8  (cytosol)
   Genes: Cyan7425_1286

27. Precorrin 8X 11,12-methylmutase (rxn03512), EC 5.4.1.2
   H+ + Precorrin 8 => Hydrogenobyrinate  (cytosol)
   Genes: Cyan7425_1281 or Cyan7425_1287

28. hydrogenobyrinic acid a,c-diamide synthase (rxn06887), EC 6.3.5.9
   2 H2O + 2 ATP + 2 L-Glutamine + Hydrogenobyrinate => 2 L-Glutamate + 2 H+ + 2 ADP + 2 Phosphate + Hydrogenobyrinate diamide  (cytosol)
   Genes: Cyan7425_2994

29. L-Glutamate:tRNA(Glu) ligase (AMP-forming) (rxn06937), EC 6.1.1.17
   L-Glutamate + ATP + tRNA-Glu => PPi + AMP + L-Glutamyl-tRNA-Glu  (cytosol)
   Genes: Cyan7425_3196

30. L-glutamate-semialdehyde: NADP+ (rxn06591), EC 1.2.1.70
   H+ + NADPH + L-Glutamyl-tRNA-Glu => NADP + tRNA-Glu + L-Glutamate1-semialdehyde  (cytosol)
   Genes: Cyan7425_3501

31. Cobyrinic acid A,C-diamide synthase (rxn06979), EC 6.3.1.-
   2 H2O + 2 ATP + 2 L-Glutamine + Cobyrinate <=> 2 L-Glutamate + 2 H+ + 2 ADP + 2 Phosphate + Cob(II)yrinate diamide  (cytosol)
   Genes: Cyan7425_2994

32. hydrogenobyrinic-acid-a,c-diamide:cobalt cobalt-ligase (ADP-forming) (rxn03542), EC 6.6.1.2
   H2O + ATP + Co2+ + Hydrogenobyrinate diamide => 3 H+ + ADP + Phosphate + Cob(II)yrinate diamide  (cytosol)
   Genes: Cyan7425_2900

33. S-Adenosyl-L-methionine:precorrin-3B C17-methyltransferase (rxn03513), EC 2.1.1.131
   S-Adenosyl-L-methionine + Precorrin 3B => 2 H+ + S-Adenosyl-homocysteine + Precorrin 4  (cytosol)
   Genes: Cyan7425_1675

34. S-adenosyl-L-methionine:precorrin-4 C11 methyltransferase (rxn03514), EC 2.1.1.133
   S-Adenosyl-L-methionine + Precorrin 4 => H+ + S-Adenosyl-homocysteine + Precorrin 5  (cytosol)
   Genes: Cyan7425_1887

35. ATP:cob(I)yrinic acid-a,c-diamide Cobeta-adenosyltransferase (rxn03535), EC 2.5.1.17
   ATP + Cob(I)yrinate diamide => H+ + Triphosphate + Adenosyl cobyrinate diamide  (cytosol)
   Genes: Cyan7425_4817

36. adenosylcobyric acid synthase (glutamine-hydrolysing) (rxn03540), EC 6.3.5.10
   4 H2O + 4 ATP + 4 L-Glutamine + Adenosyl cobyrinate diamide => 4 L-Glutamate + 4 H+ + 4 ADP + 4 Phosphate + Adenosylcobyric acid  (cytosol)
   Genes: Cyan7425_2747

37. adenosylcobinamide amidohydrolase (rxn03541), EC 3.5.1.90
   Adenosylcobyric acid + 1-Aminopropan-2-ol => H2O + Adenosyl cobinamide  (cytosol)
   Genes: Cyan7425_0418

38. Adenosyl cobinamide kinase (rxn03536), EC 2.7.1.156
   ATP + Adenosyl cobinamide => H+ + ADP + Adenosyl cobinamide phosphate  (cytosol)
   Genes: Cyan7425_0689

39. Adenosyl cobinamide phosphate guanyltransferase (rxn03537), EC 2.7.7.62
   H+ + GTP + Adenosyl cobinamide phosphate => PPi + Adenosylcobinamide-GDP  (cytosol)
   Genes: Cyan7425_0689

40. Adenosylcobalamin 5'-phosphate synthase (rxn03538), EC 2.7.8.26
   Adenosylcobinamide-GDP + alpha-Ribazole => GMP + Calomide  (cytosol)
   Genes: Cyan7425_3403

41. adenosylcobyric acid:(R)-1-aminopropan-2-yl phosphate ligase (rxn04384), EC 6.3.1.10
   ATP + Adenosylcobyric acid + (R)-1-Aminopropan-2-yl phosphate => 2 H+ + ADP + Phosphate + Adenosyl cobinamide phosphate  (cytosol)
   Genes: Cyan7425_0418

42. adenosylcobyric acid:(R)-1-aminopropan-2-ol ligase (ADP-forming) (rxn05054), EC 6.3.1.10
   ATP + Adenosylcobyric acid + 1-Aminopropan-2-ol => H+ + ADP + Phosphate + Adenosyl cobinamide  (cytosol)
   Genes: Cyan7425_0418

43. precorrin-6A reductase (rxn04050), EC 1.3.1.54
   H+ + NADPH + Cobalt-precorrin 6 <=> NADP + Cobalt-precorrin 6B  (cytosol)
   Genes: Cyan7425_5134

44. precorrin-8X methylmutase (rxn04052), EC 5.4.1.2
   Cobalt-precorrin 8 <=> Cobyrinate  (cytosol)
   Genes: Cyan7425_1281 or Cyan7425_1287

45. Hemoglobin:oxygen oxidoreductase (alpha-methylene-oxydizing, (rxn06455), EC 1.14.99.3
   3 O2 + FADH2 + Hemoglobin => 3 H2O + FAD + CO + Biliverdin + fe3 + Globin  (cytosol)
   Genes: Cyan7425_4780 or Cyan7425_2962

46. (3Z)-phycocyanobilin:ferredoxin oxidoreductase (rxn06980), EC 1.3.7.5
   4 H+ + 2 Reduced ferredoxin + Biliverdin <=> 2 Oxidized ferredoxin + (3Z)-Phycocyanobilin  (cytosol)
   Genes: Cyan7425_4845

47. Fe(II):oxygen oxidoreductase (rxn00056), EC 1.16.3.1
   O2 + 4 H+ + 4 Fe2+ <=> 2 H2O + 4 fe3  (cytosol)
   Genes: Cyan7425_1007 or Cyan7425_1406

48. Nicotinate-nucleotide:dimethylbenzimidazole (rxn02897), EC 2.4.2.21
   Nicotinate ribonucleotide + Dimethylbenzimidazole <=> H+ + Niacin + alpha-Ribazole 5'-phosphate  (cytosol)
   Genes: Cyan7425_0342

49. L-threonine-O-3-phosphate carboxy-lyase (rxn04385), EC 4.1.1.81
   H+ + L-Threonine phosphate => CO2 + (R)-1-Aminopropan-2-yl phosphate  (cytosol)
   Genes: Cyan7425_2490

Genes: Cyan7425_3196, Cyan7425_1073, Cyan7425_4968, Cyan7425_4517, Cyan7425_4619, Cyan7425_4345, Cyan7425_4844, Cyan7425_3559, Cyan7425_4408, Cyan7425_1891, Cyan7425_1998, Cyan7425_0970, Cyan7425_1032, Cyan7425_1601, Cyan7425_1286, Cyan7425_5134, Cyan7425_1281, Cyan7425_1287, Cyan7425_1675, Cyan7425_1887, Cyan7425_4817, Cyan7425_0689, Cyan7425_2747, Cyan7425_1197, Cyan7425_4340, Cyan7425_4781, Cyan7425_3844, Cyan7425_4780, Cyan7425_2962, Cyan7425_3501, Cyan7425_4845, Cyan7425_3403, Cyan7425_0418, Cyan7425_2900, Cyan7425_3666, Cyan7425_3941, Cyan7425_3939, Cyan7425_1209, Cyan7425_2994, Cyan7425_0342, Cyan7425_1007, Cyan7425_1406, Cyan7425_2490